Vitamins and Cofactor Biosynthesis in an organism or community that the file does not name
Subsystem of SRR9275163.asm1 (Gibbons-Lab/2021_microbiome_course_data), a genome-scale metabolic model of an organism or community that the file does not name. It holds 4 reactions and 1 gene.
The model file names no subsystems; reactions are grouped by the subsystem or pathway that their identifiers have in BiGG, VMH, KEGG or MetaCyc, so a group may be only a fragment of its pathway.

1. Hydroxymethylpyrimidine kinase (CTP)
   4-Amino-5-hydroxymethyl-2-methylpyrimidine + CTP → 4-Amino-2-methyl-5-phosphomethylpyrimidine + CDP + H+  (cytosol)
   Genes: k141_57_19

2. Hydroxymethylpyrimidine kinase (UTP)
   4-Amino-5-hydroxymethyl-2-methylpyrimidine + UTP → 4-Amino-2-methyl-5-phosphomethylpyrimidine + H+ + UDP  (cytosol)
   Genes: k141_57_19

3. Hydroxymethylpyrimidine kinase (GTP)
   4-Amino-5-hydroxymethyl-2-methylpyrimidine + GTP → 4-Amino-2-methyl-5-phosphomethylpyrimidine + GDP + H+  (cytosol)
   Genes: k141_57_19

4. Phosphopantothenate-cysteine ligase, EC 6.3.2.5
   D-4'-Phosphopantothenate + CTP + L-Cysteine → N-((R)-4-Phosphopantothenoyl)-L-cysteine + CDP + H+ + Phosphate  (cytosol)